Thiamine metabolism in Vreelandella stevensii S18214
Subsystem of 1177117.3 (emmamglass/ProbioticsAndWomensHealth), a genome-scale metabolic model of Vreelandella stevensii S18214. It holds 9 reactions and 11 genes.
The model file names no subsystems; reactions are grouped by the subsystem or pathway that their identifiers have in BiGG, VMH, KEGG or MetaCyc, so a group may be only a fragment of its pathway.
Identifiers like hhh:CLM76_05480 are KEGG genes, often of other species, which seem to stand in for this genome's matching genes.

- Toxopyrimidine + ATP ⇌ ADP + H+ + 4-Amino-5-phosphomethyl-2-methylpyrimidine in the cytosol. Hydroxymethylpyrimidine Kinase (Phosphorylating) (EC 2.7.1.49), encoded by hhh:CLM76_05480 or hhh:CLM76_06310.
- 4-Amino-5-phosphomethyl-2-methylpyrimidine + ATP ⇌ ADP + 4-Amino-2-methyl-5-diphosphomethylpyrimidine in the cytosol. Hydroxymethylpyrimidine Phosphokinase (EC 2.7.4.7), encoded by hhh:CLM76_05480 or hhh:CLM76_06310.
- 4-Methyl-5--2-phosphoethyl-thiazole + 4-Amino-2-methyl-5-diphosphomethylpyrimidine + H+ ⇌ Thiamine phosphate + PPi in the cytosol. Tmp-Ppase (EC 2.5.1.3), encoded by bps:BPSS1216 or pow:IJ21_39240 or hhh:CLM76_04275.
- ATP + Thiamine phosphate → ADP + TPP in the cytosol. ATP:thiamin-phosphate phosphotransferase (EC 2.7.4.16), encoded by hhh:CLM76_18030.
- H2O + TPP ⇌ Phosphate + H+ + Thiamine phosphate in the cytosol. Thiamin Diphosphate Phosphohydrolase (EC 3.6.1.15), encoded by hhh:CLM76_17265 or psuu:Psuf_007680.
- H2O + Thiamine phosphate → Thiamin + Phosphate + H+ in the cytosol. Rxnqt-4191.D (EC 3.1.3.-, 3.1.3.100, 3.1.3.2), encoded by hhh:CLM76_17265 or psuu:Psuf_007680.
- Glycine → Iminoglycine + 2 H+ in the cytosol. glycine oxidase (EC 1.4.3.19), encoded by hhh:CLM76_03110.
- 4-Methyl-5--2-hydroxyethyl-thiazole + Toxopyrimidine → H2O + Thiamin in the cytosol. Thiamin Hydrolase (EC 3.5.99.2), encoded by hhh:CLM76_10855.
- Pyruvate + H+ + Glyceraldehyde3-phosphate → CO2 + 1-deoxy-D-xylulose5-phosphate in the cytosol. 1-Deoxy-D-Xylulose-5-Phosphate Synthase (EC 2.2.1.7), encoded by hhh:CLM76_06570.